GCF_964063355.1_Latilactobacillus_curvatus_CIRM-BIA2781_protein_gapfilled_noO2_appliedMedium (Shinzen31/models_gapfilled): genome-scale metabolic model of an organism or community that the file does not name
File GCF_964063355.1_Latilactobacillus_curvatus_CIRM-BIA2781_protein_gapfilled_noO2_appliedMedium.xml in the GitHub repository Shinzen31/models_gapfilled.

The model has 726 reactions, 720 metabolites and 496 genes. Metabolites by compartment: cytosol 647, extracellular space 73.
The model file names no subsystems; reactions are grouped by the subsystem or pathway that their identifiers have in BiGG, VMH, KEGG or MetaCyc, so a group may be only a fragment of its pathway.

Subsystems (reactions, genes):
- Reactions with no subsystem: 191, 160
- Transport: 77, 91
- Exchange and demand reactions: 74, 0
- Pyrimidine metabolism: 49, 28
- Purine metabolism: 49, 44
- Glycolysis / Gluconeogenesis: 15, 25
- Amino sugar and nucleotide sugar metabolism: 13, 12
- Pentose phosphate pathway: 10, 11
- Glycerophospholipid metabolism: 10, 5
- Alanine, aspartate and glutamate metabolism: 10, 10
- Galactose metabolism: 10, 21
- Pantothenate and CoA biosynthesis: 9, 6
- Peptidoglycan biosynthesis: 9, 6
- Terpenoid backbone biosynthesis: 8, 9
- Starch and sucrose metabolism: 8, 6
- One carbon pool by folate: 8, 6
- Nicotinate and nicotinamide metabolism: 7, 5
- Pyruvate metabolism: 7, 8
- Arginine and proline metabolism: 6, 3
- Folate biosynthesis: 6, 3
- Thiamine metabolism: 6, 5
- Fatty acid biosynthesis: 6, 2
- Fatty acid elongation: 6, 1
- Cysteine and methionine metabolism: 5, 6
- Glycine, serine and threonine metabolism: 5, 8
- Porphyrin and chlorophyll metabolism: 5, 3
- Propanoate metabolism: 5, 11
- Ubiquinone and other terpenoid-quinone biosynthesis: 5, 0
- Fructose and mannose metabolism: 4, 8
- Phenylalanine, tyrosine and tryptophan biosynthesis: 4, 4
- Glycerolipid metabolism: 4, 5
- Methane metabolism: 4, 3
- Streptomycin biosynthesis: 3, 3
- Glutathione metabolism: 3, 2
- D-Glutamine and D-glutamate metabolism: 3, 3
- Glyoxylate and dicarboxylate metabolism: 3, 2
- Lysine biosynthesis: 3, 2
- glycerol-3-phosphate to cytochrome bo oxidase electron transfer: 2, 1
- Pentose and glucuronate interconversions: 2, 2
- D-Alanine metabolism: 2, 3
- superpathway of menaquinol-8 biosynthesis II: 2, 0
- Lipoic acid metabolism: 2, 1
- Carbon fixation in photosynthetic organisms: 2, 2
- Valine, leucine and isoleucine biosynthesis: 2, 1
- Taurine and hypotaurine metabolism: 2, 5
- Riboflavin metabolism: 2, 1
- yersiniabactin biosynthesis: 2, 0
- Biosynthesis of type II polyketide backbone: 2, 0
- Inositol phosphate metabolism: 2, 1
- Nitrogen metabolism: 2, 0
- peptidoglycan biosynthesis V (beta-lactam resistance): 2, 0
- superpathway of methylglyoxal degradation: 1, 1
- (aminomethyl)phosphonate degradation: 1, 1
- glycerol degradation V: 1, 4
- Vitamin B6 metabolism: 1, 0
- Lysine degradation: 1, 0
- sedoheptulose bisphosphate bypass: 1, 1
- Tryptophan metabolism: 1, 0
- 1,3-propanediol biosynthesis (engineered): 1, 2
- Sulfur metabolism: 1, 3
- demethylmenaquinol-8 biosynthesis II: 1, 0
- superpathway of purine nucleotides de novo biosynthesis II: 1, 0
- aerobic respiration I (cytochrome c): 1, 2
- superoxide radicals degradation: 1, 1
- glycerol degradation I: 1, 3
- Butirosin and neomycin biosynthesis: 1, 1
- arsenic detoxification (yeast): 1, 1
- enterobacterial common antigen biosynthesis: 1, 1
- 9-decynoate biosynthesis: 1, 1
- phenylmercury acetate degradation: 1, 1
- citrate lyase activation: 1, 1
- L-lysine degradation VII: 1, 0
- Benzoate degradation: 1, 1
- Aminoacyl-tRNA biosynthesis: 1, 1
- adenosylcobalamin biosynthesis I (anaerobic): 1, 0
- thiamine diphosphate biosynthesis I (E. coli): 1, 1
- pyrimidine deoxyribonucleotides de novo biosynthesis II: 1, 0
- Carbon fixation pathways in prokaryotes: 1, 1
- ophiobolin F biosynthesis: 1, 2
- lovastatin biosynthesis: 1, 0
- glutamate removal from folates: 1, 0
- ATP biosynthesis: 1, 7
- Biosynthesis of siderophore group nonribosomal peptides: 1, 1
- pentose phosphate pathway (oxidative branch) I: 1, 1
- superpathway of histidine, purine, and pyrimidine biosynthesis: 1, 0
- polyphosphate metabolism: 1, 0
- Lipopolysaccharide biosynthesis: 1, 1
- poly(glycerol phosphate) wall teichoic acid biosynthesis: 1, 0
- pyruvate fermentation to acetate and lactate I: 1, 4
- Fatty Acid Degradation: 1, 1
- poly(ribitol phosphate) wall teichoic acid biosynthesis I (B. subtilis): 1, 1
- Xylene degradation: 1, 1
- Valine, leucine and isoleucine degradation: 1, 1
- N10-formyl-tetrahydrofolate biosynthesis: 1, 0
- superpathway of chorismate metabolism: 1, 0
- heterolactic fermentation: 1, 2
- rubber biosynthesis: 1, 1
- Synthesis and degradation of ketone bodies: 1, 1
- Phenylalanine metabolism: 1, 3